One subsystem of AGORA2 Pseudomonas fluorescens WH6, a genome-scale metabolic model of Pseudomonas fluorescens WH6, version 2.01: 8 reactions and 11 genes.
Reactions are grouped by the subsystem they have in other AGORA2 strains.

reaction | equation | compartment | EC | gene rule | PMID
(5-Glutamyl)-peptide:amino-acid 5-glutamyltransferase | L-3-Cyanoalanine + L-glutamate + H+ ⇌ gamma-Glutamyl-beta-cyanoalanine + H2O | cytoplasm | 2.3.2.2 | PFWH6_RS14070 or PFWH6_RS03420 or PFWH6_RS12625 | -
(5-Glutamyl)-peptide:amino-acid 5-glutamyltransferase | L-3-Cyanoalanine + L-glutamate + 2 H+ → gamma-Glutamyl-3-aminopropiononitrile + CO2 + H2O | cytoplasm | 2.3.2.2 | PFWH6_RS12625 or PFWH6_RS14070 or PFWH6_RS03420 | -
Alanyl Aminopeptidase (Cys-Gly) | L-cysteinylglycine + H2O → L-cysteine + Glycine | cytoplasm | 3.4.11.1, 3.4.11.2, 3.4.11.23, 3.4.13.-, 3.4.13.18 | PFWH6_RS06245 or PFWH6_RS12250 or PFWH6_RS05130 or PFWH6_RS12000 | -
Gamma-Glutamylcysteine Synthetase | ATP + L-cysteine + L-glutamate → ADP + gamma-L-Glutamyl-L-cysteine + H+ + phosphate | cytoplasm | 6.3.2.2 | PFWH6_RS01260 | -
Glutathione Synthetase | ATP + gamma-L-Glutamyl-L-cysteine + Glycine → ADP + Reduced glutathione + H+ + phosphate | cytoplasm | 6.3.2.3 | PFWH6_RS26785 | -
Glutathione Peroxidase | 2 Reduced glutathione + Hydrogen peroxide → Oxidized glutathione + 2 H2O | cytoplasm | 1.11.1.9 | PFWH6_RS20490 | -
glutathione disulfide reductase | 2 Reduced glutathione + NADP+ ⇌ Oxidized glutathione + H+ + NADPH | cytoplasm | 1.8.1.7 | PFWH6_RS13055 | -
Gamma-glutamyltransferase | L-cysteinylglycine + L-glutamate → Reduced glutathione + H2O | cytoplasm | 2.3.2.2 | PFWH6_RS12625 or PFWH6_RS14070 or PFWH6_RS03420 | -

Subsystem: Glutathione metabolism